One subsystem of SRR9205634.asm1 (Gibbons-Lab/2021_microbiome_course_data), a genome-scale metabolic model of an organism or community that the file does not name: 3 reactions and 1 gene.
The model file names no subsystems; reactions are grouped by the subsystem or pathway that their identifiers have in BiGG, VMH, KEGG or MetaCyc, so a group may be only a fragment of its pathway.

- L-Cysteine <-> D-Cysteine in the cytosol. Cysteine racemase, encoded by k141_54_40.
- L-Methionine <-> D-Methionine in the cytosol. Methionine racemase, encoded by k141_54_40.
- FAD + H2O + D-Methionine -> 2-keto-4-methylthiobutyrate + FADH2 + Ammonium in the cytosol. D Amino acid dehydrogenase  D met, no gene assigned.

Subsystem: Alternate Carbon and Nitrogen source, D Amino acids Metabolism